Pathway: Glycine, serine and threonine metabolism - Photorhabdus laumondii subsp. laumondii DSPV002N
KEGG pathway plum00260
Organism: Photorhabdus laumondii subsp. laumondii DSPV002N (Prokaryotes > Bacteria > Enterobacteria > Photorhabdus)
The steps and any description are KEGG's general ones. This genome's genes are matched to them by orthology.
Class: Metabolism > Amino acid metabolism

Serine is derived from 3-phospho-D-glycerate, an intermediate of glycolysis, and glycine is derived from serine. Threonine is an essential amino acid, which animals cannot synthesize. In bacteria and plants, threonine is derived from aspartate.

Threonine biosynthesis, aspartate => homoserine => threonine (module M00018, complete in this genome)
(1) L-Aspartate => 4-Phospho-L-aspartate. ATP + L-Aspartate <=> ADP + 4-Phospho-L-aspartate (R00480, EC 2.7.2.4). Catalysed by aspartate kinase: A4R40_21700; bifunctional aspartokinase / homoserine dehydrogenase 1: thrA (A4R40_02790); bifunctional aspartokinase / homoserine dehydrogenase 2: metL (A4R40_23665).
(2) 4-Phospho-L-aspartate => L-Aspartate 4-semialdehyde. L-Aspartate 4-semialdehyde + Orthophosphate + NADP+ <=> 4-Phospho-L-aspartate + NADPH + H+ (R02291, EC 1.2.1.11). Catalysed by aspartate-semialdehyde dehydrogenase: A4R40_00040.
(3) L-Aspartate 4-semialdehyde <=> L-Homoserine. L-Homoserine + NAD+ <=> L-Aspartate 4-semialdehyde + NADH + H+ (R01773, EC 1.1.1.3). Catalysed by bifunctional aspartokinase / homoserine dehydrogenase 1: thrA; bifunctional aspartokinase / homoserine dehydrogenase 2: metL. Alternatively: L-Homoserine + NADP+ <=> L-Aspartate 4-semialdehyde + NADPH + H+ (R01775, EC 1.1.1.3). Catalysed by bifunctional aspartokinase / homoserine dehydrogenase 1: thrA; bifunctional aspartokinase / homoserine dehydrogenase 2: metL.
(4) L-Homoserine => O-Phospho-L-homoserine. ATP + L-Homoserine <=> ADP + O-Phospho-L-homoserine (R01771, EC 2.7.1.39). Catalysed by homoserine kinase: A4R40_02795.
(5) O-Phospho-L-homoserine => L-Threonine. O-Phospho-L-homoserine + H2O <=> L-Threonine + Orthophosphate (R01466, EC 4.2.3.1). Catalysed by threonine synthase: A4R40_02800.

Serine biosynthesis, glycerate-3P => serine (module M00020, complete in this genome)
(1) 3-Phospho-D-glycerate <=> 3-Phosphonooxypyruvate. 3-Phospho-D-glycerate + NAD+ <=> 3-Phosphonooxypyruvate + NADH + H+ (R01513, EC 1.1.1.95). Catalysed by D-3-phosphoglycerate dehydrogenase / 2-oxoglutarate reductase: A4R40_17925.
(2) 3-Phosphonooxypyruvate <=> O-Phospho-L-serine. O-Phospho-L-serine + 2-Oxoglutarate <=> 3-Phosphonooxypyruvate + L-Glutamate (R04173, EC 2.6.1.52). Catalysed by phosphoserine aminotransferase: A4R40_08195.
(3) O-Phospho-L-serine => L-Serine. O-Phospho-L-serine + H2O <=> L-Serine + Orthophosphate (R00582, EC 3.1.3.3). Catalysed by phosphoserine phosphatase: serB (A4R40_02730).

Glycine cleavage system (module M00621, complete in this genome)
(1) Glycine + Lipoylprotein <=> [Protein]-S8-aminomethyldihydrolipoyllysine + CO2 (R03425, EC 1.4.4.2). Catalysed by glycine cleavage system P protein (glycine dehydrogenase): A4R40_17875.
(2) [Protein]-S8-aminomethyldihydrolipoyllysine + Tetrahydrofolate <=> Dihydrolipoylprotein + 5,10-Methylenetetrahydrofolate + Ammonia (R04125, EC 2.1.2.10). Catalysed by glycine cleavage system T protein (aminomethyltransferase): gcvT (A4R40_17885).
(3) Dihydrolipoylprotein => Lipoylprotein. Dihydrolipoylprotein + NAD+ <=> Lipoylprotein + NADH + H+ (R03815, EC 1.8.1.4). Catalysed by dihydrolipoyl dehydrogenase: A4R40_17990.
(4) From the substrate of step 2: Glycine + Tetrahydrofolate => Ammonia + 5,10-Methylenetetrahydrofolate. Glycine + Tetrahydrofolate + NAD+ <=> 5,10-Methylenetetrahydrofolate + Ammonia + CO2 + NADH + H+ (R01221, EC 1.4.1.27). Catalysed by glycine cleavage system P protein (glycine dehydrogenase): A4R40_17875; dihydrolipoyl dehydrogenase: A4R40_17990; glycine cleavage system T protein (aminomethyltransferase): gcvT; glycine cleavage system H protein: A4R40_17880.

Cysteine biosynthesis, homocysteine + serine => cysteine (module M00338, complete in this genome)
(1) L-Serine + L-Homocysteine => L-Cystathionine. L-Serine + L-Homocysteine <=> L-Cystathionine + H2O (R01290, EC 4.2.1.22). Catalysed by cystathionine beta-synthase: A4R40_02600.
(2) L-Cystathionine <=> L-Cysteine. L-Cystathionine + H2O <=> L-Cysteine + Ammonia + 2-Oxobutanoate (R01001, EC 4.4.1.1). Catalysed by cystathionine gamma-lyase: A4R40_02595.

Further reactions
L-Aspartate 4-semialdehyde => L-2,4-Diaminobutanoate. L-Glutamate + L-Aspartate 4-semialdehyde <=> 2-Oxoglutarate + L-2,4-Diaminobutanoate (R06977, EC 2.6.1.76). Catalysed by diaminobutyrate-2-oxoglutarate transaminase: A4R40_17590, A4R40_21140.
Glycine <=> L-Serine. 5,10-Methylenetetrahydrofolate + Glycine + H2O <=> Tetrahydrofolate + L-Serine (R00945, EC 2.1.2.1). Catalysed by glycine hydroxymethyltransferase: A4R40_16440.
L-Serine => Pyruvate. L-Serine <=> Pyruvate + Ammonia (R00220, EC 4.3.1.17, 4.3.1.19). Catalysed by L-serine dehydratase: A4R40_13430; threonine dehydratase: A4R40_23220.
Betaine aldehyde => Betaine. Betaine aldehyde + NAD+ + H2O <=> Betaine + NADH + 2 H+ (R02565, EC 1.2.1.8). Catalysed by betaine-aldehyde dehydrogenase: A4R40_11725.
Betaine aldehyde => Betaine. Betaine aldehyde + NADP+ + H2O <=> Betaine + NADPH + 2 H+ (R02566, EC 1.2.1.8). Catalysed by betaine-aldehyde dehydrogenase: A4R40_11725.
L-2,4-Diaminobutanoate => 1,3-Diaminopropane. L-2,4-Diaminobutanoate <=> 1,3-Diaminopropane + CO2 (R07650, EC 4.1.1.86). Catalysed by L-2,4-diaminobutyrate decarboxylase: A4R40_22940.
Glycine <=> L-2-Amino-3-oxobutanoic acid. Acetyl-CoA + Glycine <=> CoA + L-2-Amino-3-oxobutanoic acid (R00371, EC 2.3.1.29). Catalysed by glycine C-acetyltransferase: A4R40_24090.
Glycine => Guanidinoacetate. L-Arginine + Glycine <=> L-Ornithine + Guanidinoacetate (R00565, EC 2.1.4.1). Catalysed by glycine amidinotransferase: A4R40_00770.
L-Allothreonine => L-2-Amino-3-oxobutanoic acid. L-Allothreonine + NADP+ <=> L-2-Amino-3-oxobutanoic acid + NADPH + H+ (R10851, EC 1.1.1.381). Catalysed by 3-hydroxy acid dehydrogenase / malonic semialdehyde reductase: A4R40_11190.
L-Threonine => 2-Oxobutanoate. L-Threonine <=> 2-Oxobutanoate + Ammonia (R00996, EC 4.3.1.19). Catalysed by threonine dehydratase: A4R40_23220.
L-Threonine => L-2-Amino-3-oxobutanoic acid. L-Threonine + NAD+ <=> L-2-Amino-3-oxobutanoic acid + NADH + H+ (R01465, EC 1.1.1.103). Catalysed by threonine 3-dehydrogenase: tdh (A4R40_24085).
D-Serine <=> Pyruvate. D-Serine <=> Pyruvate + Ammonia (R00221, EC 4.3.1.18). Catalysed by D-serine dehydratase: A4R40_09870.
L-Serine => L-Cysteine. L-Serine + Hydrogen sulfide <=> L-Cysteine + H2O (R00891, EC 4.2.1.22). Catalysed by cystathionine beta-synthase: A4R40_02600.
L-Serine => Phosphatidylserine. CDP-diacylglycerol + L-Serine <=> CMP + Phosphatidylserine (R01800, EC 2.7.8.8). Catalysed by CDP-diacylglycerol---serine O-phosphatidyltransferase: pssA (A4R40_06330); CDP-diacylglycerol---serine O-phosphatidyltransferase: A4R40_22335.
L-Serine => L-Tryptophan. L-Serine + Indoleglycerol phosphate <=> L-Tryptophan + D-Glyceraldehyde 3-phosphate + H2O (R02722, EC 4.2.1.20). Catalysed by tryptophan synthase alpha chain: A4R40_12285; tryptophan synthase beta chain: A4R40_12280.
D-Glycerate <=> Hydroxypyruvate. D-Glycerate + NAD+ <=> Hydroxypyruvate + NADH + H+ (R01388, EC 1.1.1.81). Catalysed by glyoxylate/hydroxypyruvate reductase: ghrA (A4R40_10465).
D-Glycerate <=> Hydroxypyruvate. D-Glycerate + NADP+ <=> Hydroxypyruvate + NADPH + H+ (R01392, EC 1.1.1.79, 1.1.1.81). Catalysed by glyoxylate/hydroxypyruvate reductase: ghrA.
D-Glycerate => 2-Phospho-D-glycerate. D-Glycerate + ATP <=> 2-Phospho-D-glycerate + ADP (R08572, EC 2.7.1.165). Catalysed by glycerate 2-kinase: A4R40_20350.
2-Phospho-D-glycerate <=> 3-Phospho-D-glycerate (R01518, EC 5.4.2.11). Catalysed by 2,3-bisphosphoglycerate-dependent phosphoglycerate mutase: gpmA (A4R40_07480); 2,3-bisphosphoglycerate-dependent phosphoglycerate mutase: A4R40_02770.

Compounds on the reference map, across all species
CO2; Ammonia; Pyruvate; Glycine; Glyoxylate; L-Aspartate; L-Serine; L-Tryptophan; L-Cysteine; Tetrahydrofolate; 2-Oxobutanoate; Choline; 5,10-Methylenetetrahydrofolate; Hydroxypyruvate; L-Threonine; 3-Phospho-D-glycerate; Sarcosine; D-Glycerate; L-Homoserine; Creatine; 5-Aminolevulinate; L-Aspartate 4-semialdehyde; Methylglyoxal; Betaine aldehyde; Guanidinoacetate; 2-Phospho-D-glycerate; Betaine; D-Serine; 1,3-Diaminopropane; O-Phospho-L-serine; N,N-Dimethylglycine; O-Phospho-L-homoserine; [Protein]-S8-aminomethyldihydrolipoyllysine; Aminoacetone; Lipoylprotein; L-Cystathionine; Phosphatidylserine; Dihydrolipoylprotein; 4-Phospho-L-aspartate; (R)-1-Aminopropan-2-ol; 3-Phosphonooxypyruvate; L-2,4-Diaminobutanoate; L-2-Amino-3-oxobutanoic acid; L-Allothreonine; Ectoine; N(gamma)-Acetyldiaminobutyrate; 5-Hydroxyectoine; N(alpha)-Acetyl-L-2,4-diaminobutyrate

Modules complete in this genome
Serine biosynthesis, glycerate-3P => serine (M00020)
Cysteine biosynthesis, homocysteine + serine => cysteine (M00338)
Threonine biosynthesis, aspartate => homoserine => threonine (M00018)
Glycine cleavage system (M00621)

Related pathways
Glycolysis / Gluconeogenesis; Citrate cycle (TCA cycle); Purine metabolism; Alanine, aspartate and glutamate metabolism; Cysteine and methionine metabolism; Valine, leucine and isoleucine biosynthesis; Lysine biosynthesis; Arginine and proline metabolism; Cyanoamino acid metabolism; D-Amino acid metabolism; Glycerophospholipid metabolism; Sphingolipid metabolism; Pyruvate metabolism; Glyoxylate and dicarboxylate metabolism; Propanoate metabolism; Methane metabolism; Porphyrin metabolism; Sulfur metabolism
